One subsystem of EMBL GEMs Staphylococcus capitis subsp capitis AYP1020, a genome-scale metabolic model of Staphylococcus capitis subsp capitis AYP1020: 13 reactions and 14 genes.
The model file names no subsystems; reactions are grouped by the subsystem or pathway that their identifiers have in BiGG, VMH, KEGG or MetaCyc, so a group may be only a fragment of its pathway.

1. Aspartate kinase, EC 2.7.2.4
   L-Aspartate + ATP ⇌ 4-Phospho-L-aspartate + ADP  (cytosol)
   Genes: WP_047796225.1 or WP_047796256.1

2. Aspartate-semialdehyde dehydrogenase, EC 1.2.1.11
   L-Aspartate 4-semialdehyde + Nicotinamide adenine dinucleotide phosphate + Phosphate ⇌ 4-Phospho-L-aspartate + H+ + Nicotinamide adenine dinucleotide phosphate - reduced  (cytosol)
   Genes: WP_023350298.1

3. Homoserine dehydrogenase (NADPH), EC 1.1.1.3
   L-Homoserine + Nicotinamide adenine dinucleotide phosphate ⇌ L-Aspartate 4-semialdehyde + H+ + Nicotinamide adenine dinucleotide phosphate - reduced  (cytosol)
   Genes: WP_047796226.1

4. Dihydrodipicolinate synthase
   L-Aspartate 4-semialdehyde + Pyruvate → 2,3-Dihydrodipicolinate + H+ + 2 H2O  (cytosol)
   Genes: WP_047796257.1

5. Dihydrodipicolinate reductase (NADPH), EC 1.3.1.26
   2,3-Dihydrodipicolinate + H+ + Nicotinamide adenine dinucleotide phosphate - reduced → Nicotinamide adenine dinucleotide phosphate + 2,3,4,5-Tetrahydrodipicolinate  (cytosol)
   Genes: WP_047796258.1

6. Tetrahydrodipicolinate succinylase, EC 2.3.1.117
   H2O + Succinyl-CoA + 2,3,4,5-Tetrahydrodipicolinate → Coenzyme A + N-Succinyl-2-L-amino-6-oxoheptanedioate  (cytosol)
   Genes: WP_047796259.1

7. Succinyldiaminopimelate transaminase, EC 2.6.1.17
   2-Oxoglutarate + N-Succinyl-LL-2,6-diaminoheptanedioate ⇌ L-Glutamate + N-Succinyl-2-L-amino-6-oxoheptanedioate  (cytosol)
   Genes: WP_047796724.1

8. Homoserine kinase, EC 2.7.1.39
   ATP + L-Homoserine → ADP + H+ + O-Phospho-L-homoserine  (cytosol)
   Genes: WP_047796228.1

9. Threonine synthase, EC 4.2.3.1
   H2O + O-Phospho-L-homoserine → Phosphate + L-Threonine  (cytosol)
   Genes: WP_047796227.1

10. Succinyl-diaminopimelate desuccinylase, EC 3.5.1.18
   H2O + N-Succinyl-LL-2,6-diaminoheptanedioate → LL-2,6-Diaminoheptanedioate + Succinate  (cytosol)
   Genes: WP_047796406.1 or WP_047796807.1

11. Diaminopimelate epimerase, EC 5.1.1.7
   LL-2,6-Diaminoheptanedioate ⇌ Meso-2,6-Diaminoheptanedioate  (cytosol)

12. Diaminopimelate decarboxylase, EC 4.1.1.20
   Meso-2,6-Diaminoheptanedioate + H+ → CO2 + L-Lysine  (cytosol)
   Genes: WP_047796262.1

13. Lysine decarboxylase, EC 4.1.1.18
   H+ + L-Lysine → 1,5-Diaminopentane + CO2  (cytosol)
   Genes: WP_080960937.1

Subsystem: Threonine and Lysine Metabolism